One subsystem of AGORA2 Enterobacter cloacae subsp cloacae ENHKU01, a genome-scale metabolic model of Enterobacter cloacae subsp cloacae ENHKU01, version 2.01: 26 reactions and 51 genes.

reaction | equation | compartment | EC | gene rule | PMID
Aminoacetone:Oxygen Oxidoreductase (Deaminating) (Flavin-Containing) | ammonioacetone + H2O + O2 → Hydrogen peroxide + methylglyoxal + Ammonium | cytosol | 1.4.3.21, 1.4.3.4, 1.4.3.6 | ECENHK_RS10495 | -
O3-acetyl-L-serine:pyrazole 1-(2-amino-2-carboxyethyl)transferase | O-Acetyl-L-serine + Pyrazole ⇌ Acetate + beta-Pyrazol-1-ylalanine + H+ | cytosol | - | WP_014884193.1 | -
aspartate kinase, irreversible | L-aspartate + ATP → 4-Phospho-L-aspartate + ADP | cytosol | - | 1211025.3.260.peg or 1211025.3.4302.peg or 1211025.3.4303.peg or 1211025.3.698.peg | -
aspartate-semialdehyde dehydrogenase | L-Aspartate 4-semialdehyde + NADP+ + phosphate ⇌ 4-Phospho-L-aspartate + H+ + NADPH | cytosol | 1.2.1.11 | 1211025.3.2040_2.peg or 1211025.3.3124_2.peg or 1211025.3.4147_2.peg | -
choline dehydrogenase | Choline + NAD+ → betaine aldehyde + H+ + NADH | cytosol | 1.1.1.-, 1.1.1.1 | (WP_014882931.1 or ECENHK_RS06130) or (WP_014885407.1 or WP_014884055.1 or WP_014882909.1 or ECENHK_RS11595 or ECENHK_RS20010 or ECENHK_RS06020 or ECENHK_RS00260 or ECENHK_RS12965) | -
betaine-aldehyde dehydrogenase | betaine aldehyde + H2O + NAD+ → glycine betaine + 2 H+ + NADH | cytosol | 1.2.1.8 | ECENHK_RS06135 | -
betaine-aldehyde dehydrogenase | betaine aldehyde + H2O + NADP+ → glycine betaine + 2 H+ + NADPH | cytosol | 1.2.1.8 | ECENHK_RS06135 | -
homoserine dehydrogenase (NADH) | L-homoserine + NAD+ ⇌ L-Aspartate 4-semialdehyde + H+ + NADH | cytosol | 1.1.1.3 | 1211025.3.4302_1.peg or 1211025.3.4303_1.peg or 1211025.3.698_1.peg | -
homoserine dehydrogenase (NADPH) | L-homoserine + NADP+ ⇌ L-Aspartate 4-semialdehyde + H+ + NADPH | cytosol | 1.1.1.3 | 1211025.3.4302.peg or 1211025.3.4303.peg or 1211025.3.698.peg | -
homoserine kinase | ATP + L-homoserine → ADP + H+ + O-phosphonato-L-homoserine(2-) | cytosol | 2.7.1.39 | 1211025.3.699_6.peg | -
Threonine Synthase | H2O + O-phosphonato-L-homoserine(2-) → phosphate + L-threonine | cytosol | 4.2.3.1 | 1211025.3.700.peg | -
Threonine aldolase | L-threonine → Acetaldehyde + Glycine | cytosol | - | 1211025.3.1502.peg | -
glycine-cleavage complex | Glycine + H+ + Lipoylprotein → S-Aminomethyldihydrolipoylprotein + CO2 | cytosol | 1.4.4.2 | ECENHK_RS18515 | -
glycine cleavage complex | S-Aminomethyldihydrolipoylprotein + 5,6,7,8-Tetrahydrofolate → Dihydrolipolprotein + 5,10-Methylenetetrahydrofolate + Ammonium | cytosol | 2.1.2.10 | (ECENHK_RS18525 and ECENHK_RS18520) or (WP_014884779.1 or ECENHK_RS16435) | -
glycine-cleavage complex | Dihydrolipolprotein + NAD+ → H+ + Lipoylprotein + NADH | cytosol | 1.8.1.4 | ECENHK_RS04100 or (ECENHK_RS18515 and ECENHK_RS18520) or (unknown gene and ECENHK_RS18520 and unknown gene) or WP_014883879.1 | -
glycine C-acetyltransferase irreversible | Acetyl-CoA + Glycine → L-2-amino-3-oxobutanoic acid + CoA | cytosol | - | 1211025.3.150_4.peg | -
L-threonine dehydrogenase | NAD+ + L-threonine → L-2-amino-3-oxobutanoic acid + H+ + NADH | cytosol | 1.1.1.103 | 1211025.3.151.peg | -
L-Threonine Deaminase | L-threonine → 2-Oxobutanoate + Ammonium | cytosol | 4.3.1.19 | 1211025.3.3859_2.peg or 1211025.3.4276_3.peg | -
O-carbamoyl-L-serine ammonia-lyase (decarboxylating; pyruvate-forming) | H2O + H+ + O-Carbamoyl-L-serine ⇌ CO2 + 2 Ammonium + Pyruvate | cytosol | - | WP_014885062.1 or WP_014884276.1 | -
serine-pyruvate aminotransferase | Pyruvate + L-serine ⇌ L-alanine + 3-hydroxypyruvate | cytosol | 2.6.1.51 | ECENHK_RS08275 and ECENHK_RS08275 | -
3-Phospho-D-glycerateNAD+ 2-oxidoreductase | 3-Phospho-D-glycerate + NAD+ ⇌ 3-phosphonatooxypyruvate(3-) + H+ + NADH | cytosol | 1.1.1.95 | 1211025.3.3659.peg or 1211025.3.548.peg | -
Phosphoserine Transaminase | 3-phosphonatooxypyruvate(3-) + L-glutamate → 2-Oxoglutarate + O-Phospho-L-serine | cytosol | 2.6.1.52 | 1211025.3.1537_2.peg | -
Phosphoserine Phosphatase (L-Serine) | H2O + O-Phospho-L-serine → phosphate + L-serine | cytosol | 3.1.3.3 | 1211025.3.3318_6.peg or 1211025.3.4166_4.peg or 1211025.3.679_4.peg | -
L-Serine hydro-lyase (adding homocysteine) | Hydrogen sulfide + L-serine → L-cysteine + H2O | cytosol | - | ECENHK_RS09620 or WP_014883538.1 | -
glycine hydroxymethyltransferase | L-serine + 5,6,7,8-Tetrahydrofolate → Glycine + H2O + 5,10-Methylenetetrahydrofolate | cytosol | - | 1211025.3.3309.peg | -
d_Serine deaminase | D-serine → Ammonium + Pyruvate | cytosol | 4.3.1.18 | WP_014881921.1 or ECENHK_RS00345 | -

Genes: ECENHK_RS10495, WP_014884193.1, 1211025.3.2040_2.peg, 1211025.3.3124_2.peg, 1211025.3.4147_2.peg, 1211025.3.260.peg, 1211025.3.4302.peg, 1211025.3.4303.peg, 1211025.3.698.peg, ECENHK_RS06135, WP_014882931.1, ECENHK_RS06130, WP_014885407.1, WP_014884055.1, WP_014882909.1, ECENHK_RS11595, ECENHK_RS20010, ECENHK_RS06020, ECENHK_RS00260, ECENHK_RS12965, ECENHK_RS09620, WP_014883538.1, ECENHK_RS18515, ECENHK_RS18525, ECENHK_RS18520, WP_014884779.1, ECENHK_RS16435, ECENHK_RS04100, WP_014883879.1, 1211025.3.3309.peg, 1211025.3.150_4.peg, 1211025.3.4302_1.peg, 1211025.3.4303_1.peg, 1211025.3.698_1.peg, 1211025.3.699_6.peg, WP_014885062.1, WP_014884276.1, 1211025.3.3659.peg, 1211025.3.548.peg, 1211025.3.1537_2.peg, 1211025.3.3318_6.peg, 1211025.3.4166_4.peg, 1211025.3.679_4.peg, WP_014881921.1, ECENHK_RS00345, ECENHK_RS08275, 1211025.3.1502.peg, 1211025.3.151.peg, 1211025.3.3859_2.peg, 1211025.3.4276_3.peg, 1211025.3.700.peg

Subsystem: Glycine, serine, alanine, and threonine metabolism